EMBL GEMs Lactobacillus buchneri CD034: genome-scale metabolic model of Lactobacillus buchneri CD034
Built automatically with CarveMe from the RefSeq genome (Machado et al. 2018, PMID 30192979).

The model has 1212 reactions, 902 metabolites and 526 genes. Metabolites by compartment: cytosol 667, extracellular space 140, periplasm 95.
The model file names no subsystems; reactions are grouped by the subsystem or pathway that their identifiers have in BiGG, VMH, KEGG or MetaCyc, so a group may be only a fragment of its pathway.

Subsystems (reactions, genes):
- Exchange and demand reactions: 141, 0
- Cell Envelope Biosynthesis: 116, 28
- Cofactor and Prosthetic Group Biosynthesis: 76, 57
- Nucleotide Salvage Pathway: 71, 38
- Alternate Carbon Metabolism: 70, 50
- Transport: 68, 71
- Transport, Inner Membrane: 67, 32
- Glycerophospholipid metabolism: 59, 10
- Transport, extracellular: 43, 22
- Membrane Lipid Metabolism: 40, 8
- Inorganic Ion Transport and Metabolism: 28, 11
- Transport, Outer Membrane Porin: 25, 0
- Purine and Pyrimidine Biosynthesis: 24, 22
- Methionine Metabolism: 22, 11
- Tyrosine, Tryptophan, and Phenylalanine Metabolism: 20, 22
- Arginine and proline metabolism: 16, 16
- Glycolysis / Gluconeogenesis: 16, 20
- Lipopolysaccharide Biosynthesis / Recycling: 16, 2
- Amino acids and related molecules: 14, 13
- Reactions with no subsystem: 14, 9
- Threonine and Lysine Metabolism: 13, 15
- Folate Metabolism: 12, 8
- Histidine metabolism: 11, 13
- Pyruvate metabolism: 9, 10
- Cysteine Metabolism: 9, 7
- Carbohydrates and related molecules: 9, 9
- Transport, Outer Membrane: 8, 0
- Nucleotides and nucleic acids: 8, 6
- Oxidative Phosphorylation: 8, 10
- Pentose phosphate pathway: 8, 9
- Glycine and Serine Metabolism: 7, 11
- Butanoate metabolism: 6, 3
- Nucleotide Metabolism: 6, 4
- Alanine and Aspartate Metabolism: 6, 8
- Sterol Biosynthesis: 6, 3
- 4 hydroxyphenylacetate catabolism: 5, 1
- Aromatic Compounds Degradation, Toluene Pathway: 4, 2
- Lipids: 4, 1
- Valine, leucine, and isoleucine metabolism: 4, 1
- Methylglyoxal Metabolism: 4, 6
- Citric Acid Cycle: 4, 3
- Pyrimidine metabolism: 4, 3
- Vitamins and Cofactor Biosynthesis: 4, 2
- Murein Recycling: 3, 1
- Starch and sucrose metabolism: 3, 3
- Membrane bioenergetics: 3, 4
- Fatty Acid Metabolism: 3, 0
- Glyoxylate Metabolism: 3, 2
- Glycine, serine, alanine, and threonine metabolism: 3, 2
- Murein Biosynthesis: 3, 4
- Anaplerotic Reactions: 3, 3
- Glycolysis: 2, 2
- PHAs Metabolism: 2, 0
- Fatty Acid Degradation: 2, 1
- Glycerolipid metabolism: 2, 3
- ATP-driven transport: 2, 4
- Aromatic Compound degradation: 2, 1
- Purine metabolism: 2, 1
- Riboflavin metabolism: 2, 2
- Polyprenyl Metabolism: 2, 1
- Energy Metabolism: 2, 0
- Galactose metabolism: 2, 2
- Glutamate metabolism: 2, 2
- Glucan Metabolism: 2, 1
- Central Metabolism: 2, 1
- Mannitol Metabolism: 2, 1
- NAD Metabolism: 2, 2
- Biomass and maintenance functions: 2, 3
- Gluconeogenesis: 2, 0
- Respiration: 2, 2
- Xylan Metabolism: 2, 1
- Ubiquinone and other terpenoid-quinone biosynthesis: 1, 0
- Benzoate degradation: 1, 1
- Carbohydrate Metabolism: 1, 1
- Vitamins & Cofactor Biosynthesis: 1, 1
- Pyruvate Met: 1, 1
- Nucleotides: 1, 1
- Coenzymes and prosthetic groups: 1, 0
- Purine metabolism (De novo): 1, 2
- IMP Biosynthesis: 1, 0
- Redox Metabolism: 1, 1
- Phenylalanine, tyrosine and tryptophan biosynthesis: 1, 2
- ARG transport: 1, 1
- Nitrogen metabolism: 1, 3
- Cellulose Metabolism: 1, 0
- Transport, ABC system: 1, 0
- Alternate Carbon and Nitrogen source, Amines and Polyamines Metabolism: 1, 0
- Other Amino Acid Metabolism: 1, 1
- Folate biosynthesis: 1, 1
- Phenylacetyl-CoA pathway: 1, 0
- Methane metabolism: 1, 1
- Phosphate and sulfur: 1, 0
- Glycine, serine and threonine metabolism: 1, 0
- One carbon pool by folate: 1, 0
- Putative Transporters: 1, 0
- Glyoxylate and dicarboxylate metabolism: 1, 1
- Calvin cycle/Pentose phosphate pathway: 1, 0
- Glutathione metabolism: 1, 1
- Tyrosine metabolism: 1, 1
- Laminarine Metabolism: 1, 1
- Inositol phosphate metabolism: 1, 0
- Sulfur metabolism: 1, 0
- Nicotinate and nicotinamide metabolism: 1, 2
- Amino Acid Metabolism: 1, 2
- TCA cycle: 1, 1
- Phenylalanine metabolism: 1, 0
- Fructose and mannose metabolism: 1, 2
- Secondary transporters: 1, 1
- Alanine, aspartate and glutamate metabolism: 1, 0
- Cofactor and Prosthetic Group Metabolism: 1, 2
- Nucleotide interconversion: 1, 0
- Thiamine metabolism: 1, 2
- Tryptophan metabolism: 1, 2
- Aminosugar metabolism: 1, 1

Biomass reaction Biomass reaction: 0.000215957 10-Formyltetrahydrofolate + 0.497466 L-Alanine + 0.000215957 S-Adenosyl-L-methionine + 0.286451 L-Arginine + 0.233442 L-Asparagine + 0.233442 L-Aspartate + 52.4155 ATP + 0.00504062 Calcium + 0.00504062 Chloride + 0.000557809 Coenzyme A + 9.68419e-05 Co2+ + 0.129292 CTP + 0.000686609 Cu2+ + 0.0886878 L-Cysteine + 0.0253397 DATP + 0.0261638 DCTP + 0.0261638 DGTP + 0.0253397 DTTP + 0.000215957 Flavin adenine dinucleotide oxidized + 0.00650293 Fe2+ + 0.00756142 Fe3+ + 0.254849 L-Glutamine + 0.254849 L-Glutamate + 0.59329 Glycine + 0.208303 GTP + 47.0666 H2O + 0.0917461 L-Histidine + 0.281354 L-Isoleucine + 0.189029 Potassium + 0.436303 L-Leucine + 0.332324 L-Lysine + 0.148832 L-Methionine + 0.00840103 Magnesium + 0.000215957 5,10-Methylenetetrahydrofolate + 0.000669178 Mn2+ + 9.68419e-05 Menaquinol 8 + 0.00177318 Nicotinamide adenine dinucleotide + 0.000432883 Nicotinamide adenine dinucleotide phosphate + 0.179414 L-Phenylalanine + 0.214074 L-Proline + 0.000215957 Pyridoxal 5'-phosphate + 0.000215957 Riboflavin + 0.208977 L-Serine + 0.004201 Sulfate + 0.000215957 5,6,7,8-Tetrahydrofolate + 0.000215957 Thiamine diphosphate + 0.245675 L-Threonine + 0.0550478 L-Tryptophan + 0.133541 L-Tyrosine + 0.0968419 Undecaprenyl-diphospho-N-acetylmuramoyl-(N-acetylglucosamine)-L-ala-D-glu-meso-2,6-diaminopimeloyl-D-ala-D-ala + 0.139553 UTP + 0.409798 L-Valine + 0.000330231 Zinc => 52.2462 ADP + 52.2462 H+ + 52.242 Phosphate + 0.749462 Diphosphate